One subsystem of Treponema_bryantii_NK4A124_[TrebryNK4A124_FD]-draft (thh32/MiMiC2), a genome-scale metabolic model of Treponema bryantii NK4A124: 4 reactions and 4 genes.

reaction | equation | compartment | EC | gene rule | PMID
L-Arginine amidinohydrolase | H2O + L-Arginine → Ornithine + Urea | cytosol | 3.5.3.1 | scaffold00013_22155_21262 | -
Carbamoyl-phosphate:L-ornithine carbamoyltransferase | Ornithine + Carbamoylphosphate ⇌ H+ + Phosphate + Citrulline | cytosol | 2.1.3.3 | scaffold00001_279726_278776 | -
L-Citrulline:L-aspartate ligase (AMP-forming) | ATP + L-Aspartate + Citrulline → 2 H+ + AMP + PPi + L-Argininosuccinate | cytosol | 6.3.4.5 | scaffold00015_48011_46851 | -
2-(Nomega-L-arginino)succinate arginine-lyase (fumarate-forming) | L-Argininosuccinate ⇌ Fumarate + L-Arginine | cytosol | 4.3.2.1 | scaffold00019_10831_9461 | -

Genes: scaffold00013_22155_21262, scaffold00019_10831_9461, scaffold00001_279726_278776, scaffold00015_48011_46851

Subsystem: urea cycle